Taurine and hypotaurine metabolism in Saccharomyces cerevisiae S288C
Subsystem of ecYeastGEM_HiT (SysBioChalmers/workshops), a genome-scale metabolic model of Saccharomyces cerevisiae S288C. It holds 3 reactions and 3 genes.

1. g-glutamyltransferase (No1) (r_0457No1)
   glutathione + L-alanine + 1.5432e-06 prot_Q05902 → L-cysteinylglycine + L-gamma-glutamyl-L-alanine  (cytoplasm)
   Genes: ECM38 [YLR299W]

2. glutamate decarboxylase (No1) (r_0469No1)
   H+ + L-glutamate + 4.6874e-06 prot_Q04792 → CO2 + gamma-aminobutyrate  (cytoplasm)
   Genes: GAD1 [YMR250W]

3. glutamate dehydrogenase (NAD) (No1) (r_0470No1)
   H2O + L-glutamate + NAD + 1.1574e-05 prot_P33327 → 2-oxoglutarate + ammonium + H+ + NADH  (cytoplasm)
   Genes: GDH2 [YDL215C]